One subsystem of KBase model GCF_000012385.1, a genome-scale metabolic model of Rickettsia bellii RML369-C: 3 reactions.
The model file names no subsystems; reactions are grouped by the subsystem or pathway that their identifiers have in BiGG, VMH, KEGG or MetaCyc, so a group may be only a fragment of its pathway.

reaction | equation | compartment | EC | gene rule | PMID
(R)-2,3-Dihydroxy-3-methylpentanoate hydro-lyase | 2,3-Dihydroxy-3-methylvalerate => H2O + 3MOP | cytosol | 4.2.1.9 | - | -
L-Valine:pyruvate aminotransferase | Pyruvate + L-Valine => L-Alanine + 3-Methyl-2-oxobutanoate | cytosol | 2.6.1.66 | - | -
acetyl-CoA:3-methyl-2-oxobutanoate C-acetyltransferase (thioester-hydrolysing, carboxymethyl-forming) | H2O + Acetyl-CoA + 3-Methyl-2-oxobutanoate => CoA + H+ + 2-Isopropylmalate | cytosol | 2.3.3.13, 4.1.3.12 | - | -

Subsystem: Valine, leucine and isoleucine biosynthesis